Histidine metabolism in Prevotella intermedia ATCC 25611 DSM 20706
Subsystem of EMBL GEMs Prevotella intermedia ATCC 25611 DSM 20706, a genome-scale metabolic model of Prevotella intermedia ATCC 25611 DSM 20706. It holds 5 reactions and 4 genes.
The model file names no subsystems; reactions are grouped by the subsystem or pathway that their identifiers have in BiGG, VMH, KEGG or MetaCyc, so a group may be only a fragment of its pathway.

- L-Histidine → Ammonium + Urocanate in the cytosol. Histidase r (EC 4.3.1.3), encoded by hutH.
- H2O + Urocanate → 4-Imidazolone-5-propanoate in the cytosol. Urocanase (EC 4.2.1.49), encoded by BWX39_RS04300.
- H2O + 4-Imidazolone-5-propanoate → H+ + N-Formimidoyl-L-glutamate in the cytosol. Imidazolonepropionase (EC 3.5.2.7), encoded by hutI.
- H2O + N-Formyl-L-glutamate → Formate + L-Glutamate + 2 H+ in the cytosol. N-Formyl-L-glutamate amidohydrolase (EC 3.5.1.68), no gene assigned.
- ATP + Alpha-D-Ribose 5-phosphate ⇌ AMP + H+ + 5-Phospho-alpha-D-ribose 1-diphosphate in the cytosol. Phosphoribosylpyrophosphate synthetase (EC 2.7.6.1), encoded by BWX39_RS05450.